Pyrimidine metabolism - Haemophilus influenzae 723
KEGG pathway hix00240
Organism: Haemophilus influenzae 723 (Prokaryotes > Bacteria > other Gammaproteobacteria > Haemophilus)
Projected from a reference pathway through KEGG orthologs, so not all of it need apply to this organism.
Class: Metabolism > Nucleotide metabolism

[Pyrimidine deoxyribonucleotide biosynthesis, UDP => dTTP (module M00938, complete in this genome)]
1. UDP => dUDP. dUDP + Thioredoxin disulfide + H2O <=> Thioredoxin + UDP (R02018, EC 1.17.4.1). Catalysed by ribonucleoside-diphosphate reductase alpha chain: nrdA (NTHI723_00354); ribonucleoside-diphosphate reductase beta chain: nrdB (NTHI723_00355).
2. dUDP <=> dUTP. ATP + dUDP <=> ADP + dUTP (R02331, EC 2.7.4.6). Catalysed by nucleoside-diphosphate kinase: ndk (NTHI723_00740).
3. dUTP => dUMP. dUTP + H2O <=> dUMP + Diphosphate (R02100, EC 3.6.1.23). Catalysed by dUTP diphosphatase: dut (NTHI723_00658).
4. dUMP => dTMP. dUMP + 5,10-Methylenetetrahydrofolate <=> Dihydrofolate + dTMP (R02101, EC 2.1.1.45). Catalysed by thymidylate synthase: thyA (NTHI723_00711).
5. dTMP => dTDP. ATP + dTMP <=> ADP + dTDP (R02094, EC 2.7.4.9). Catalysed by dTMP kinase: tmk (NTHI723_01232).
6. dTDP <=> dTTP. ATP + dTDP <=> ADP + dTTP (R02093, EC 2.7.4.6). Catalysed by nucleoside-diphosphate kinase: ndk.

[Pyrimidine ribonucleotide biosynthesis, UMP => UDP/UTP,CDP/CTP (module M00052, complete in this genome)]
1. UMP <=> UDP. ATP + UMP <=> ADP + UDP (R00158, EC 2.7.4.22). Catalysed by uridylate kinase: pyrH (NTHI723_00574).
2. UDP <=> UTP. ATP + UDP <=> ADP + UTP (R00156, EC 2.7.4.6). Catalysed by nucleoside-diphosphate kinase: ndk.
3. UTP => CTP. ATP + UTP + Ammonia <=> ADP + Orthophosphate + CTP (R00571, EC 6.3.4.2). Catalysed by CTP synthase: pyrG (NTHI723_00563). Alternatively: ATP + UTP + L-Glutamine + H2O <=> ADP + Orthophosphate + CTP + L-Glutamate (R00573, EC 6.3.4.2). Catalysed by CTP synthase: pyrG.
4. CTP <=> CDP. ATP + CDP <=> ADP + CTP (R00570, EC 2.7.4.6). Catalysed by nucleoside-diphosphate kinase: ndk.

[Deoxyribonucleotide biosynthesis, ADP/GDP/CDP/UDP => dATP/dGTP/dCTP/dUTP (module M00053, complete in this genome)]
1. ADP => dADP. dADP + Thioredoxin disulfide + H2O <=> Thioredoxin + ADP (R02017, EC 1.17.4.1). Catalysed by ribonucleoside-diphosphate reductase alpha chain: nrdA; ribonucleoside-diphosphate reductase beta chain: nrdB.
2. dADP => dATP. ATP + dADP <=> ADP + dATP (R01137, EC 2.7.4.6). Catalysed by nucleoside-diphosphate kinase: ndk.
3. New starting compound: GDP => dGDP. dGDP + Thioredoxin disulfide + H2O <=> GDP + Thioredoxin (R02019, EC 1.17.4.1). Catalysed by ribonucleoside-diphosphate reductase alpha chain: nrdA; ribonucleoside-diphosphate reductase beta chain: nrdB.
4. dGDP => dGTP. ATP + dGDP <=> ADP + dGTP (R01857, EC 2.7.4.6). Catalysed by nucleoside-diphosphate kinase: ndk.
5. New starting compound: CDP => dCDP. dCDP + Thioredoxin disulfide + H2O <=> Thioredoxin + CDP (R02024, EC 1.17.4.1). Catalysed by ribonucleoside-diphosphate reductase alpha chain: nrdA; ribonucleoside-diphosphate reductase beta chain: nrdB.
6. dCDP <=> dCTP. ATP + dCDP <=> ADP + dCTP (R02326, EC 2.7.4.6). Catalysed by nucleoside-diphosphate kinase: ndk.
7. New starting compound: UDP => dUDP. Reaction R02018 (nrdA, nrdB), as in step 1 of module M00938.
8. dUDP <=> dUTP. Reaction R02331 (ndk), as in step 2 of module M00938.

[De novo pyrimidine biosynthesis, glutamine (+ PRPP) => UMP (module M00051, partly present)]
1. L-Glutamine => Carbamoyl phosphate. Reaction R00575. No gene is listed for this step.
2. Carbamoyl phosphate => N-Carbamoyl-L-aspartate. Reaction R01397. No gene is listed for this step.
3. N-Carbamoyl-L-aspartate <=> (S)-Dihydroorotate. Reaction R01993. No gene is listed for this step.
4. (S)-Dihydroorotate <=> Orotate. (S)-Dihydroorotate + Quinone <=> Orotate + Hydroquinone (R01868, EC 1.3.5.2). Catalysed by dihydroorotate dehydrogenase: pyrD (NTHI723_00173).
5. Orotate + 5-Phospho-alpha-D-ribose 1-diphosphate <=> Orotidine 5'-phosphate. Orotidine 5'-phosphate + Diphosphate <=> Orotate + 5-Phospho-alpha-D-ribose 1-diphosphate (R01870, EC 2.4.2.10). Catalysed by orotate phosphoribosyltransferase: pyrE (NTHI723_01425).
6. Orotidine 5'-phosphate => UMP. Orotidine 5'-phosphate <=> UMP + CO2 (R00965, EC 4.1.1.23). Catalysed by orotidine-5'-phosphate decarboxylase: pyrF (NTHI723_00338).

[Further reactions]
3-Oxopropanoate => 3-Hydroxypropanoate. 3-Hydroxypropanoate + NADP+ <=> 3-Oxopropanoate + NADPH + H+ (R09289, EC 1.1.1.-). Catalysed by 3-hydroxy acid dehydrogenase / malonic semialdehyde reductase: ydfG (NTHI723_00129).
Uracil => UMP. UMP + Diphosphate <=> Uracil + 5-Phospho-alpha-D-ribose 1-diphosphate (R00966, EC 2.4.2.9). Catalysed by uracil phosphoribosyltransferase: upp (NTHI723_00334); pyrimidine operon attenuation protein / uracil phosphoribosyltransferase: pyrR (NTHI723_01229).
UMP => Uridine. UMP + H2O <=> Uridine + Orthophosphate (R00963, EC 3.1.3.5). Catalysed by 5'-nucleotidase: NTHI723_00067; 5'/3'-nucleotidase: surE (NTHI723_01002); 5'-nucleotidase / UDP-sugar diphosphatase: NTHI723_01498.
Uridine => UMP. ATP + Uridine <=> ADP + UMP (R00964, EC 2.7.1.48). Catalysed by uridine kinase: udk (NTHI723_01573).
Uridine => UMP. UTP + Uridine <=> UDP + UMP (R00967). Catalysed by uridine kinase: udk.
Uridine => UMP. GTP + Uridine <=> GDP + UMP (R00968, EC 2.7.1.48). Catalysed by uridine kinase: udk.
Uridine => UMP. ITP + Uridine <=> IDP + UMP (R00970). Catalysed by uridine kinase: udk.
Uridine <=> Uracil. Uridine + Orthophosphate <=> Uracil + alpha-D-Ribose 1-phosphate (R01876, EC 2.4.2.3). Catalysed by uridine phosphorylase: udp (NTHI723_01413).
Uridine => UMP. dGTP + Uridine <=> dGDP + UMP (R01880). Catalysed by uridine kinase: udk.
Uridine => UMP. dTTP + Uridine <=> dTDP + UMP (R02097). Catalysed by uridine kinase: udk.
Uridine => UMP. dCTP + Uridine <=> dCDP + UMP (R02327). Catalysed by uridine kinase: udk.
Uridine => UMP. dUTP + Uridine <=> dUDP + UMP (R02332). Catalysed by uridine kinase: udk.
dUMP => dUDP. ATP + dUMP <=> ADP + dUDP (R02098, EC 2.7.4.9). Catalysed by dTMP kinase: tmk.
dUMP => Deoxyuridine. dUMP + H2O <=> Deoxyuridine + Orthophosphate (R02102, EC 3.1.3.5). Catalysed by 5'-nucleotidase: NTHI723_00067; 5'/3'-nucleotidase: surE; 5'-nucleotidase / UDP-sugar diphosphatase: NTHI723_01498.
Deoxyuridine => dUMP. ATP + Deoxyuridine <=> ADP + dUMP (R02099, EC 2.7.1.21). Catalysed by thymidine kinase: tdk (NTHI723_01165).
Deoxyuridine <=> Uracil. Deoxyuridine + Orthophosphate <=> Uracil + 2-Deoxy-D-ribose 1-phosphate (R02484, EC 2.4.2.3). Catalysed by uridine phosphorylase: udp.
dTMP => Thymidine. dTMP + H2O <=> Thymidine + Orthophosphate (R01569, EC 3.1.3.5). Catalysed by 5'-nucleotidase: NTHI723_00067; 5'/3'-nucleotidase: surE; 5'-nucleotidase / UDP-sugar diphosphatase: NTHI723_01498.
Thymidine => dTMP. ATP + Thymidine <=> ADP + dTMP (R01567, EC 2.7.1.21). Catalysed by thymidine kinase: tdk.
dTTP => dTMP. dTTP + H2O <=> dTMP + Diphosphate (R11323, EC 3.6.1.9). Catalysed by nucleoside triphosphate diphosphatase: mazG (NTHI723_01228).
UTP => UMP. UTP + H2O <=> UMP + Diphosphate (R00662, EC 3.6.1.9). Catalysed by nucleoside triphosphate diphosphatase: mazG.
UTP => dUTP. UTP + Formate <=> dUTP + CO2 + H2O (R11635, EC 1.1.98.6). Catalysed by ribonucleoside-triphosphate reductase (formate): nrdD (NTHI723_01640).
CTP => CMP. CTP + H2O <=> CMP + Diphosphate (R00515, EC 3.6.1.9). Catalysed by nucleoside triphosphate diphosphatase: mazG.
Cytidine => CMP. ATP + Cytidine <=> ADP + CMP (R00513, EC 2.7.1.48). Catalysed by uridine kinase: udk.
CMP => Cytidine. CMP + H2O <=> Cytidine + Orthophosphate (R00511, EC 3.1.3.5). Catalysed by 5'-nucleotidase: NTHI723_00067; 5'/3'-nucleotidase: surE; 5'-nucleotidase / UDP-sugar diphosphatase: NTHI723_01498.
Cytidine => CMP. UTP + Cytidine <=> UDP + CMP (R00516). Catalysed by uridine kinase: udk.
CMP <=> CDP. ATP + CMP <=> ADP + CDP (R00512, EC 2.7.4.25). Catalysed by CMP/dCMP kinase: cmk (NTHI723_00343).
dCMP => Deoxycytidine. dCMP + H2O <=> Deoxycytidine + Orthophosphate (R01664, EC 3.1.3.5). Catalysed by 5'-nucleotidase: NTHI723_00067; 5'/3'-nucleotidase: surE; 5'-nucleotidase / UDP-sugar diphosphatase: NTHI723_01498.
dCMP <=> dCDP. ATP + dCMP <=> ADP + dCDP (R01665, EC 2.7.4.25). Catalysed by CMP/dCMP kinase: cmk.
2'-Deoxy-5-hydroxymethylcytidine-5'-diphosphate => 2'-Deoxy-5-hydroxymethylcytidine-5'-triphosphate. 2'-Deoxy-5-hydroxymethylcytidine-5'-diphosphate + ATP <=> 2'-Deoxy-5-hydroxymethylcytidine-5'-triphosphate + ADP (R00139, EC 2.7.4.6). Catalysed by nucleoside-diphosphate kinase: ndk.
Deoxycytidine => Deoxyuridine. Deoxycytidine + H2O <=> Deoxyuridine + Ammonia (R02485, EC 3.5.4.5). Catalysed by cytidine deaminase: cdd (NTHI723_00230).
dCTP => dUTP. dCTP + H2O <=> dUTP + Ammonia (R02325, EC 3.5.4.13). Catalysed by dCTP deaminase: dcd (NTHI723_01572).
Cytidine => CMP. GTP + Cytidine <=> GDP + CMP (R00517, EC 2.7.1.48). Catalysed by uridine kinase: udk.
Cytidine => CMP. dATP + Cytidine <=> dADP + CMP (R01548). Catalysed by uridine kinase: udk.
Cytidine => Uridine. Cytidine + H2O <=> Uridine + Ammonia (R01878, EC 3.5.4.5). Catalysed by cytidine deaminase: cdd.
Cytidine => CMP. dGTP + Cytidine <=> dGDP + CMP (R02091). Catalysed by uridine kinase: udk.
Cytidine => CMP. dCTP + Cytidine <=> dCDP + CMP (R02371). Catalysed by uridine kinase: udk.
Cytidine => CMP. dUTP + Cytidine <=> dUDP + CMP (R02372). Catalysed by uridine kinase: udk.
CTP => dCTP. CTP + Formate <=> dCTP + CO2 + H2O (R11636, EC 1.1.98.6). Catalysed by ribonucleoside-triphosphate reductase (formate): nrdD.
2',3'-Cyclic UMP => 3'-UMP. 2',3'-Cyclic UMP + H2O <=> 3'-UMP (R03538, EC 3.1.4.16). Catalysed by 2',3'-cyclic-nucleotide 2'-phosphodiesterase / 3'-nucleotidase: cpdB (NTHI723_01080).
3'-UMP => Uridine. 3'-UMP + H2O <=> Uridine + Orthophosphate (R01877, EC 3.1.3.6). Catalysed by 2',3'-cyclic-nucleotide 2'-phosphodiesterase / 3'-nucleotidase: cpdB; 5'/3'-nucleotidase: surE.
2',3'-Cyclic CMP => 3'-CMP. 2',3'-Cyclic CMP + H2O <=> 3'-CMP (R03929, EC 3.1.4.16). Catalysed by 2',3'-cyclic-nucleotide 2'-phosphodiesterase / 3'-nucleotidase: cpdB.
3'-CMP => Cytidine. 3'-CMP + H2O <=> Cytidine + Orthophosphate (R02370, EC 3.1.3.6). Catalysed by 2',3'-cyclic-nucleotide 2'-phosphodiesterase / 3'-nucleotidase: cpdB; 5'/3'-nucleotidase: surE.

[Modules complete in this genome]
Pyrimidine ribonucleotide biosynthesis, UMP => UDP/UTP,CDP/CTP (M00052)
Deoxyribonucleotide biosynthesis, ADP/GDP/CDP/UDP => dATP/dGTP/dCTP/dUTP (M00053)
Pyrimidine deoxyribonucleotide biosynthesis, UDP => dTTP (M00938)
